Path2Models BMID000000140715: Pentose phosphate pathway
Organism: Mobiluncus curtisii (strain ATCC 43063 / DSM 2711 / V125)
23 reactions and 32 genes.
The model assigns no subsystems; reactions are grouped by the KEGG pathway of their KEGG reaction, so a group may be only a fragment of its pathway. Arrows are two-way because the pipeline did not curate directions.

- D-fructofuranose 1,6-bisphosphate(4-) <-> D-glyceraldehyde 3-phosphate + glycerone phosphate in the intracellular. D-fructose-1,6-bisphosphate D-glyceraldehyde-3-phosphate-lyase (glycerone-phosphate-forming) (EC 4.1.2.13), encoded by fbaA [HMPREF0573_10534] or HMPREF0573_RS04745 [HMPREF0573_10963] or MetaCyc_GH17_556_MONOMER or MetaCyc_GH17_998_MONOMER.
- pyruvate + D-glyceraldehyde 3-phosphate <-> 2-dehydro-3-deoxy-6-phosphonato-D-gluconate(3-) in the intracellular. 2-dehydro-3-deoxy-D-gluconate-6-phosphate D-glyceraldehyde-3-phosphate-lyase (EC 4.1.2.-, 4.1.2.14), encoded by eda [HMPREF0573_10629] or MetaCyc_GH17_656_MONOMER.
- H2O + 2-dehydro-3-deoxy-6-phosphonato-D-gluconate(3-) <-> 6-phosphonatooxy-D-gluconate in the intracellular. 6-Phospho-D-gluconate hydro-lyase(2-dehydro-3-deoxy-6-phospho-D-gluconate-forming) (EC 4.2.1.12), encoded by MetaCyc_GH17_1219_MONOMER.
- CO(2) + D-ribulose 5-phosphate(2-) + NADPH <-> 6-phosphonatooxy-D-gluconate + NADP(+) in the intracellular. 6-phospho-D-gluconate:NADP+ 2-oxidoreductase (decarboxylating) (EC 1.1.1.-, 1.1.1.44), encoded by gndA [HMPREF0573_10630] or MetaCyc_GH17_657_MONOMER.
- H(+) + 6-phosphonatooxy-D-gluconate + ADP <-> ATP + D-gluconate in the intracellular. ATP:D-Gluconate 6-phosphotransferase (EC 2.7.1.12), encoded by HMPREF0573_RS03150 [HMPREF0573_10635] or MetaCyc_GH17_662_MONOMER.
- H(+) + 2-dehydro-D-gluconate + NADPH <-> D-gluconate + NADP(+) in the intracellular. D-gluconate:NADP+ 2-oxidoreductase (EC 1.1.1.215), encoded by MetaCyc_GH17_661_MONOMER.
- H2O + D-glucono-1,5-lactone <-> H(+) + D-gluconate in the intracellular. D-Glucono-1,5-lactone lactonohydrolase (EC 3.1.1.17), no gene assigned.
- H(+) + 6-O-phosphono-D-glucono-1,5-lactone + NADPH <-> NADP(+) + beta-D-glucose 6-phosphate(2-) in the intracellular. D-glucose-6-phosphate:NADP+ 1-oxidoreductase (EC 1.1.1.49), no gene assigned.
- alpha-D-glucose 6-phosphate(2-) <-> beta-D-glucose 6-phosphate(2-) in the intracellular. alpha-D-Glucose 6-phosphate ketol-isomerase (EC 5.1.3.15, 5.3.1.9), encoded by pgi [HMPREF0573_10270].
- H2O + 6-O-phosphono-D-glucono-1,5-lactone <-> H(+) + 6-phosphonatooxy-D-gluconate in the intracellular. 6-Phospho-D-glucono-1,5-lactone lactonohydrolase (EC 3.1.1.31), no gene assigned.
- sedoheptulose 7-phosphate(2-) + D-glyceraldehyde 3-phosphate <-> D-xylulose 5-phosphate(2-) + D-ribose 5-phosphate in the intracellular. Sedoheptulose-7-phosphate:D-glyceraldehyde-3-phosphate glycolaldehyde transferase (EC 2.2.1.1), encoded by HMPREF0573_RS01185 [HMPREF0573_10237] or HMPREF0573_RS01190 [HMPREF0573_10238] or tkt [HMPREF0573_11615] or MetaCyc_GH17_246_MONOMER or MetaCyc_GH17_247_MONOMER or MetaCyc_GH17_1664_MONOMER.
- H(+) + AMP + 5-phosphoribosyl diphosphate <-> ATP + D-ribose 5-phosphate in the intracellular. ATP:D-ribose-5-phosphate diphosphotransferase (EC 2.7.6.1), encoded by HMPREF0573_RS02245 [HMPREF0573_10459] or MetaCyc_GH17_473_MONOMER.
- H(+) + ADP + D-ribose 5-phosphate <-> ATP + beta-D-ribose in the intracellular. ATP:D-ribose 5-phosphotransferase (EC 2.7.1.15), encoded by HMPREF0573_RS02890 [HMPREF0573_10585].
- D-ribulose 5-phosphate(2-) <-> D-ribose 5-phosphate in the intracellular. D-ribose-5-phosphate aldose-ketose-isomerase (EC 5.3.1.20, 5.3.1.6), encoded by HMPREF0573_RS05800 [HMPREF0573_11182] or MetaCyc_GH17_1223_MONOMER.
- alpha-D-ribose 1-phosphate(2-) <-> D-ribose 5-phosphate in the intracellular. D-Ribose 1,5-phosphomutase (EC 5.4.2.2, 5.4.2.7), encoded by pgm [HMPREF0573_10620].
- D-xylulose 5-phosphate(2-) <-> D-ribulose 5-phosphate(2-) in the intracellular. D-Ribulose-5-phosphate 3-epimerase (EC 5.1.3.1), encoded by rpe [HMPREF0573_11702] or MetaCyc_GH17_1754_MONOMER.
- D-xylulose 5-phosphate(2-) + D-erythrose 4-phosphate(2-) <-> D-glyceraldehyde 3-phosphate + beta-D-fructofuranose 6-phosphate(2-) in the intracellular. D-Fructose 6-phosphate:D-glyceraldehyde-3-phosphate glycolaldehyde transferase (EC 2.2.1.1), encoded by HMPREF0573_RS01185 [HMPREF0573_10237] or HMPREF0573_RS01190 [HMPREF0573_10238] or tkt [HMPREF0573_11615] or MetaCyc_GH17_246_MONOMER or MetaCyc_GH17_247_MONOMER or MetaCyc_GH17_1664_MONOMER.
- D-erythrose 4-phosphate(2-) + beta-D-fructofuranose 6-phosphate(2-) <-> sedoheptulose 7-phosphate(2-) + D-glyceraldehyde 3-phosphate in the intracellular. sedoheptulose-7-phosphate:D-glyceraldehyde-3-phosphate glyceronetransferase (EC 2.2.1.2), no gene assigned.
- H(+) + D-fructofuranose 1,6-bisphosphate(4-) + ADP <-> ATP + beta-D-fructofuranose 6-phosphate(2-) in the intracellular. ATP:D-fructose-6-phosphate 1-phosphotransferase (EC 2.7.1.11), encoded by HMPREF0573_RS01315 [HMPREF0573_10271] or MetaCyc_GH17_280_MONOMER or MetaCyc_GH17_999_MONOMER.
- beta-D-fructofuranose 6-phosphate(2-) <-> alpha-D-glucose 6-phosphate(2-) in the intracellular. alpha-D-Glucose 6-phosphate ketol-isomerase (EC 5.3.1.9), encoded by pgi [HMPREF0573_10270] or MetaCyc_GH17_279_MONOMER.
- H2O + D-fructofuranose 1,6-bisphosphate(4-) <-> beta-D-fructofuranose 6-phosphate(2-) + phosphate in the intracellular. D-Fructose-1,6-bisphosphate 1-phosphohydrolase (EC 3.1.3.11), encoded by HMPREF0573_RS01315 [HMPREF0573_10271] or MetaCyc_GH17_651_MONOMER.
- H(+) + AMP + D-fructofuranose 1,6-bisphosphate(4-) <-> ADP + beta-D-fructofuranose 6-phosphate(2-) in the intracellular. ADP:D-fructose-6-phosphate 1-phosphotransferase (EC 2.7.1.146), encoded by HMPREF0573_RS01315 [HMPREF0573_10271].
- H(+) + 2-deoxy-D-ribofuranose 5-phosphate(2-) + ADP <-> ATP + Deoxyribose in the intracellular. R02750 (EC 2.7.1.15), encoded by HMPREF0573_RS02890 [HMPREF0573_10585].